One subsystem of Path2Models BMID000000142637, a genome-scale metabolic model of Streptomyces sp. PAMC26508: 22 reactions and 30 genes.
The model assigns no subsystems; reactions are grouped by the KEGG pathway of their KEGG reaction, so a group may be only a fragment of its pathway. Arrows are two-way because the pipeline did not curate directions.

- D-fructofuranose 1,6-bisphosphate(4-) <=> D-glyceraldehyde 3-phosphate + glycerone phosphate in the intracellular. D-fructose-1,6-bisphosphate D-glyceraldehyde-3-phosphate-lyase (glycerone-phosphate-forming) (EC 4.1.2.13), encoded by F750_2709 or F750_3390.
- pyruvate + D-glyceraldehyde 3-phosphate <=> 2-dehydro-3-deoxy-6-phosphonato-D-gluconate(3-) in the intracellular. 2-dehydro-3-deoxy-D-gluconate-6-phosphate D-glyceraldehyde-3-phosphate-lyase (EC 4.1.2.-, 4.1.2.14), encoded by F750_0915 or F750_2164.
- H(+) + 2-dehydro-3-deoxy-6-phosphonato-D-gluconate(3-) + ADP <=> ATP + 2-dehydro-3-deoxy-D-gluconate in the intracellular. ATP:2-dehydro-3-deoxy-D-gluconate 6-phosphotransferase (EC 2.7.1.45), encoded by F750_0914 or F750_4528.
- D-glyceraldehyde 3-phosphate + acetaldehyde <=> 2-deoxy-D-ribofuranose 5-phosphate(2-) in the intracellular. 2-deoxy-D-ribose-5-phosphate acetaldehyde-lyase (D-glyceraldehyde-3-phosphate-forming) (EC 4.1.2.4), encoded by F750_4458.
- H(+) + 2-deoxy-D-ribofuranose 5-phosphate(2-) + ADP <=> ATP + Deoxyribose in the intracellular. R02750 (EC 2.7.1.15), encoded by F750_1884 or F750_6029.
- sedoheptulose 7-phosphate(2-) + D-glyceraldehyde 3-phosphate <=> D-xylulose 5-phosphate(2-) + D-ribose 5-phosphate in the intracellular. Sedoheptulose-7-phosphate:D-glyceraldehyde-3-phosphate glycolaldehyde transferase (EC 2.2.1.1), encoded by F750_0889 or F750_1791 or F750_6282 or F750_6283 or F750_6907 or F750_6908.
- H(+) + AMP + 5-phosphoribosyl diphosphate <=> ATP + D-ribose 5-phosphate in the intracellular. ATP:D-ribose-5-phosphate diphosphotransferase (EC 2.7.6.1), encoded by F750_2966.
- H(+) + ADP + D-ribose 5-phosphate <=> ATP + beta-D-ribose in the intracellular. ATP:D-ribose 5-phosphotransferase (EC 2.7.1.15), encoded by F750_1884 or F750_6029.
- D-ribulose 5-phosphate(2-) <=> D-ribose 5-phosphate in the intracellular. D-ribose-5-phosphate aldose-ketose-isomerase (EC 5.3.1.20, 5.3.1.6), encoded by F750_2459 or F750_3089.
- alpha-D-ribose 1-phosphate(2-) <=> D-ribose 5-phosphate in the intracellular. D-Ribose 1,5-phosphomutase (EC 5.4.2.2, 5.4.2.7), encoded by F750_0596.
- D-xylulose 5-phosphate(2-) <=> D-ribulose 5-phosphate(2-) in the intracellular. D-Ribulose-5-phosphate 3-epimerase (EC 5.1.3.1), encoded by F750_1222.
- CO(2) + D-ribulose 5-phosphate(2-) + NADPH <=> 6-phosphonatooxy-D-gluconate + NADP(+) in the intracellular. 6-phospho-D-gluconate:NADP+ 2-oxidoreductase (decarboxylating) (EC 1.1.1.-, 1.1.1.44), encoded by F750_3569 or F750_6511.
- H2O + 6-O-phosphono-D-glucono-1,5-lactone <=> H(+) + 6-phosphonatooxy-D-gluconate in the intracellular. 6-Phospho-D-glucono-1,5-lactone lactonohydrolase (EC 3.1.1.31), encoded by F750_1795.
- H(+) + 6-phosphonatooxy-D-gluconate + ADP <=> ATP + D-gluconate in the intracellular. ATP:D-Gluconate 6-phosphotransferase (EC 2.7.1.12), encoded by F750_1486.
- H(+) + 6-O-phosphono-D-glucono-1,5-lactone + NADPH <=> NADP(+) + beta-D-glucose 6-phosphate(2-) in the intracellular. D-glucose-6-phosphate:NADP+ 1-oxidoreductase (EC 1.1.1.49), encoded by F750_1793.
- alpha-D-glucose 6-phosphate(2-) <=> beta-D-glucose 6-phosphate(2-) in the intracellular. alpha-D-Glucose 6-phosphate ketol-isomerase (EC 5.1.3.15, 5.3.1.9), encoded by F750_1798.
- D-xylulose 5-phosphate(2-) + D-erythrose 4-phosphate(2-) <=> D-glyceraldehyde 3-phosphate + beta-D-fructofuranose 6-phosphate(2-) in the intracellular. D-Fructose 6-phosphate:D-glyceraldehyde-3-phosphate glycolaldehyde transferase (EC 2.2.1.1), encoded by F750_0889 or F750_1791 or F750_6282 or F750_6283 or F750_6907 or F750_6908.
- D-erythrose 4-phosphate(2-) + beta-D-fructofuranose 6-phosphate(2-) <=> sedoheptulose 7-phosphate(2-) + D-glyceraldehyde 3-phosphate in the intracellular. sedoheptulose-7-phosphate:D-glyceraldehyde-3-phosphate glyceronetransferase (EC 2.2.1.2), encoded by F750_1792.
- H(+) + D-fructofuranose 1,6-bisphosphate(4-) + ADP <=> ATP + beta-D-fructofuranose 6-phosphate(2-) in the intracellular. ATP:D-fructose-6-phosphate 1-phosphotransferase (EC 2.7.1.11), encoded by F750_0976 or F750_4924 or F750_4587.
- H2O + D-fructofuranose 1,6-bisphosphate(4-) <=> beta-D-fructofuranose 6-phosphate(2-) + phosphate in the intracellular. D-Fructose-1,6-bisphosphate 1-phosphohydrolase (EC 3.1.3.11), encoded by F750_4587 or F750_0976 or F750_4924.
- beta-D-fructofuranose 6-phosphate(2-) <=> alpha-D-glucose 6-phosphate(2-) in the intracellular. alpha-D-Glucose 6-phosphate ketol-isomerase (EC 5.3.1.9), encoded by F750_1798.
- H(+) + AMP + D-fructofuranose 1,6-bisphosphate(4-) <=> ADP + beta-D-fructofuranose 6-phosphate(2-) in the intracellular. ADP:D-fructose-6-phosphate 1-phosphotransferase (EC 2.7.1.146), encoded by F750_0976 or F750_4587 or F750_4924.

Genes: F750_2709, F750_3390, F750_0976, F750_4924, F750_4587, F750_1798, F750_0915, F750_2164, F750_1884, F750_6029, F750_4458, F750_2966, F750_0889, F750_1791, F750_6282, F750_6283, F750_6907, F750_6908, F750_2459, F750_3089, F750_1222, F750_3569, F750_6511, F750_1795, F750_1793, F750_0914, F750_4528, F750_1486, F750_1792, F750_0596

Subsystem: Pentose phosphate pathway